# Fatty acid metabolism - Streptantibioticus cattleyicolor NRRL 8057 = DSM 46488
KEGG pathway scy01212
Organism: Streptantibioticus cattleyicolor NRRL 8057 = DSM 46488 (Prokaryotes > Bacteria > Actinomycetota > Streptantibioticus)
Derived from the reference map by orthology, which does not show that the pathway is active here.
Class: Pathway map

beta-Oxidation (module M00087, complete in this genome)
1. Palmitoyl-CoA => trans-Hexadec-2-enoyl-CoA. Palmitoyl-CoA + FAD <=> trans-Hexadec-2-enoyl-CoA + FADH2 (R01279, EC 1.3.3.6, 1.3.8.7, 1.3.8.8). Catalysed by acyl-CoA oxidase: SCATT_p05130; acyl-CoA dehydrogenase: SCATT_08960; long-chain-acyl-CoA dehydrogenase: SCATT_18470, SCATT_50970.
2. trans-Hexadec-2-enoyl-CoA <=> (S)-3-Hydroxyhexadecanoyl-CoA. (S)-3-Hydroxyhexadecanoyl-CoA <=> trans-Hexadec-2-enoyl-CoA + H2O (R04738, EC 4.2.1.17). Catalysed by enoyl-CoA hydratase: SCATT_42520; 3-hydroxyacyl-CoA dehydrogenase / enoyl-CoA hydratase / 3-hydroxybutyryl-CoA epimerase: SCATT_50990.
3. (S)-3-Hydroxyhexadecanoyl-CoA <=> 3-Oxopalmitoyl-CoA. (S)-3-Hydroxyhexadecanoyl-CoA + NAD+ <=> 3-Oxopalmitoyl-CoA + NADH + H+ (R04737, EC 1.1.1.35). Catalysed by 3-hydroxyacyl-CoA dehydrogenase / enoyl-CoA hydratase / 3-hydroxybutyryl-CoA epimerase: SCATT_50990.
4. 3-Oxopalmitoyl-CoA <=> Tetradecanoyl-CoA + Acetyl-CoA. Tetradecanoyl-CoA + Acetyl-CoA <=> CoA + 3-Oxopalmitoyl-CoA (R03991, EC 2.3.1.16). Catalysed by acetyl-CoA acyltransferase: SCATT_14460, SCATT_56210, SCATT_46760.
5. Tetradecanoyl-CoA => trans-Tetradec-2-enoyl-CoA. Tetradecanoyl-CoA + FAD <=> trans-Tetradec-2-enoyl-CoA + FADH2 (R03990, EC 1.3.3.6, 1.3.8.7, 1.3.8.8). Catalysed by acyl-CoA oxidase: SCATT_p05130; acyl-CoA dehydrogenase: SCATT_08960; long-chain-acyl-CoA dehydrogenase: SCATT_18470, SCATT_50970.
6. trans-Tetradec-2-enoyl-CoA <=> (S)-3-Hydroxytetradecanoyl-CoA. (S)-3-Hydroxytetradecanoyl-CoA <=> trans-Tetradec-2-enoyl-CoA + H2O (R04740, EC 4.2.1.17). Catalysed by enoyl-CoA hydratase: SCATT_42520; 3-hydroxyacyl-CoA dehydrogenase / enoyl-CoA hydratase / 3-hydroxybutyryl-CoA epimerase: SCATT_50990.
7. (S)-3-Hydroxytetradecanoyl-CoA <=> 3-Oxotetradecanoyl-CoA. (S)-3-Hydroxytetradecanoyl-CoA + NAD+ <=> 3-Oxotetradecanoyl-CoA + NADH (R04739, EC 1.1.1.35). Catalysed by 3-hydroxyacyl-CoA dehydrogenase / enoyl-CoA hydratase / 3-hydroxybutyryl-CoA epimerase: SCATT_50990.
8. 3-Oxotetradecanoyl-CoA <=> Lauroyl-CoA + Acetyl-CoA. Lauroyl-CoA + Acetyl-CoA <=> CoA + 3-Oxotetradecanoyl-CoA (R03858, EC 2.3.1.16). Catalysed by acetyl-CoA acyltransferase: SCATT_14460, SCATT_56210, SCATT_46760.
9. Lauroyl-CoA => 2-trans-Dodecenoyl-CoA. Lauroyl-CoA + FAD <=> 2-trans-Dodecenoyl-CoA + FADH2 (R03857, EC 1.3.3.6, 1.3.8.7, 1.3.8.8). Catalysed by acyl-CoA oxidase: SCATT_p05130; acyl-CoA dehydrogenase: SCATT_08960; long-chain-acyl-CoA dehydrogenase: SCATT_18470, SCATT_50970.
10. 2-trans-Dodecenoyl-CoA <=> (S)-3-Hydroxydodecanoyl-CoA. (S)-3-Hydroxydodecanoyl-CoA <=> 2-trans-Dodecenoyl-CoA + H2O (R04170, EC 4.2.1.17). Catalysed by enoyl-CoA hydratase: SCATT_42520; 3-hydroxyacyl-CoA dehydrogenase / enoyl-CoA hydratase / 3-hydroxybutyryl-CoA epimerase: SCATT_50990.
11. (S)-3-Hydroxydodecanoyl-CoA <=> 3-Oxododecanoyl-CoA. (S)-3-Hydroxydodecanoyl-CoA + NAD+ <=> 3-Oxododecanoyl-CoA + NADH + H+ (R04741, EC 1.1.1.35). Catalysed by 3-hydroxyacyl-CoA dehydrogenase / enoyl-CoA hydratase / 3-hydroxybutyryl-CoA epimerase: SCATT_50990.
12. 3-Oxododecanoyl-CoA <=> Decanoyl-CoA + Acetyl-CoA. Decanoyl-CoA + Acetyl-CoA <=> CoA + 3-Oxododecanoyl-CoA (R04742, EC 2.3.1.16). Catalysed by acetyl-CoA acyltransferase: SCATT_14460, SCATT_56210, SCATT_46760.
13. Decanoyl-CoA => trans-Dec-2-enoyl-CoA. Decanoyl-CoA + FAD <=> trans-Dec-2-enoyl-CoA + FADH2 (R04754, EC 1.3.3.6, 1.3.8.7, 1.3.8.8). Catalysed by acyl-CoA oxidase: SCATT_p05130; acyl-CoA dehydrogenase: SCATT_08960; long-chain-acyl-CoA dehydrogenase: SCATT_18470, SCATT_50970.
14. trans-Dec-2-enoyl-CoA <=> (S)-Hydroxydecanoyl-CoA. (S)-Hydroxydecanoyl-CoA <=> trans-Dec-2-enoyl-CoA + H2O (R04744, EC 4.2.1.17). Catalysed by enoyl-CoA hydratase: SCATT_42520; 3-hydroxyacyl-CoA dehydrogenase / enoyl-CoA hydratase / 3-hydroxybutyryl-CoA epimerase: SCATT_50990.
15. (S)-Hydroxydecanoyl-CoA <=> 3-Oxodecanoyl-CoA. Reaction R04743. No gene is listed for this step.
16. 3-Oxodecanoyl-CoA <=> Octanoyl-CoA + Acetyl-CoA. Octanoyl-CoA + Acetyl-CoA <=> CoA + 3-Oxodecanoyl-CoA (R03778, EC 2.3.1.16). Catalysed by acetyl-CoA acyltransferase: SCATT_14460, SCATT_56210, SCATT_46760.
17. Octanoyl-CoA => trans-Oct-2-enoyl-CoA. Octanoyl-CoA + FAD <=> trans-Oct-2-enoyl-CoA + FADH2 (R03777, EC 1.3.3.6, 1.3.8.7, 1.3.8.8). Catalysed by acyl-CoA oxidase: SCATT_p05130; acyl-CoA dehydrogenase: SCATT_08960; long-chain-acyl-CoA dehydrogenase: SCATT_18470, SCATT_50970.
18. trans-Oct-2-enoyl-CoA <=> (S)-3-Hydroxyoctanoyl-CoA. (S)-3-Hydroxyoctanoyl-CoA <=> trans-Oct-2-enoyl-CoA + H2O (R04746, EC 4.2.1.17). Catalysed by enoyl-CoA hydratase: SCATT_42520; 3-hydroxyacyl-CoA dehydrogenase / enoyl-CoA hydratase / 3-hydroxybutyryl-CoA epimerase: SCATT_50990.
19. (S)-3-Hydroxyoctanoyl-CoA <=> 3-Oxooctanoyl-CoA. (S)-3-Hydroxyoctanoyl-CoA + NAD+ <=> 3-Oxooctanoyl-CoA + NADH + H+ (R04745, EC 1.1.1.35). Catalysed by 3-hydroxyacyl-CoA dehydrogenase / enoyl-CoA hydratase / 3-hydroxybutyryl-CoA epimerase: SCATT_50990.
20. 3-Oxooctanoyl-CoA <=> Hexanoyl-CoA + Acetyl-CoA. Hexanoyl-CoA + Acetyl-CoA <=> CoA + 3-Oxooctanoyl-CoA (R04747, EC 2.3.1.16). Catalysed by acetyl-CoA acyltransferase: SCATT_14460, SCATT_56210, SCATT_46760.
21. Hexanoyl-CoA => trans-Hex-2-enoyl-CoA. Hexanoyl-CoA + FAD <=> trans-Hex-2-enoyl-CoA + FADH2 (R04751, EC 1.3.3.6, 1.3.8.7, 1.3.8.8). Catalysed by acyl-CoA oxidase: SCATT_p05130; acyl-CoA dehydrogenase: SCATT_08960; long-chain-acyl-CoA dehydrogenase: SCATT_18470, SCATT_50970.
22. trans-Hex-2-enoyl-CoA <=> (S)-Hydroxyhexanoyl-CoA. (S)-Hydroxyhexanoyl-CoA <=> trans-Hex-2-enoyl-CoA + H2O (R04749, EC 4.2.1.17). Catalysed by enoyl-CoA hydratase: SCATT_42520; 3-hydroxyacyl-CoA dehydrogenase / enoyl-CoA hydratase / 3-hydroxybutyryl-CoA epimerase: SCATT_50990.
23. (S)-Hydroxyhexanoyl-CoA <=> 3-Oxohexanoyl-CoA. (S)-Hydroxyhexanoyl-CoA + NAD+ <=> 3-Oxohexanoyl-CoA + NADH + H+ (R04748, EC 1.1.1.35). Catalysed by 3-hydroxyacyl-CoA dehydrogenase / enoyl-CoA hydratase / 3-hydroxybutyryl-CoA epimerase: SCATT_50990.
24. 3-Oxohexanoyl-CoA <=> Butanoyl-CoA + Acetyl-CoA. Acetyl-CoA + Butanoyl-CoA <=> CoA + 3-Oxohexanoyl-CoA (R01177, EC 2.3.1.16, 2.3.1.9). Catalysed by acetyl-CoA C-acetyltransferase: SCATT_07530, SCATT_14460, SCATT_20820, SCATT_34530, SCATT_42050, SCATT_50980, SCATT_56210, SCATT_p04330; acetyl-CoA acyltransferase: SCATT_14460, SCATT_56210, SCATT_46760.
25. Butanoyl-CoA <=> Crotonoyl-CoA. Butanoyl-CoA + FAD <=> FADH2 + Crotonoyl-CoA (R01175, EC 1.3.3.6, 1.3.8.7). Catalysed by acyl-CoA oxidase: SCATT_p05130; acyl-CoA dehydrogenase: SCATT_08960.
26. Crotonoyl-CoA <=> (S)-3-Hydroxybutanoyl-CoA. (S)-3-Hydroxybutanoyl-CoA <=> Crotonoyl-CoA + H2O (R03026, EC 4.2.1.17). Catalysed by enoyl-CoA hydratase: SCATT_42520; 3-hydroxyacyl-CoA dehydrogenase / enoyl-CoA hydratase / 3-hydroxybutyryl-CoA epimerase: SCATT_50990.
27. (S)-3-Hydroxybutanoyl-CoA <=> Acetoacetyl-CoA. (S)-3-Hydroxybutanoyl-CoA + NAD+ <=> Acetoacetyl-CoA + NADH + H+ (R01975, EC 1.1.1.35). Catalysed by 3-hydroxyacyl-CoA dehydrogenase / enoyl-CoA hydratase / 3-hydroxybutyryl-CoA epimerase: SCATT_50990.
28. Acetoacetyl-CoA <=> Acetyl-CoA. 2 Acetyl-CoA <=> CoA + Acetoacetyl-CoA (R00238, EC 2.3.1.16, 2.3.1.9). Catalysed by acetyl-CoA C-acetyltransferase: SCATT_07530, SCATT_14460, SCATT_20820, SCATT_34530, SCATT_42050, SCATT_50980, SCATT_56210, SCATT_p04330; acetyl-CoA acyltransferase: SCATT_14460, SCATT_56210, SCATT_46760.

Fatty acid biosynthesis, initiation (module M00082, complete in this genome)
1. Acetyl-CoA => Malonyl-CoA. ATP + Acetyl-CoA + HCO3- <=> ADP + Orthophosphate + Malonyl-CoA (R00742, EC 6.4.1.2). Catalysed by acetyl-CoA carboxylase, biotin carboxylase subunit: SCATT_50250; acetyl-CoA carboxylase biotin carboxyl carrier protein: SCATT_50240; acetyl-CoA/propionyl-CoA/long-chain acyl-CoA carboxylase, biotin carboxylase, biotin carboxyl carrier protein: SCATT_38040; acetyl-CoA/propionyl-CoA carboxylase carboxyl transferase subunit: SCATT_p14440.
2. Malonyl-CoA => Malonyl-[acyl-carrier protein]. Malonyl-CoA + Acyl-carrier protein <=> CoA + Malonyl-[acyl-carrier protein] (R01626, EC 2.3.1.39). Catalysed by [acyl-carrier-protein] S-malonyltransferase: SCATT_14920, SCATT_54960, SCATT_p05140, SCATT_p07150.
3. From the substrate of step 1: Acetyl-CoA => Acetyl-[acyl-carrier protein]. Reaction R01624. No gene is listed for this step.
4. Acetyl-[acyl-carrier protein] + Malonyl-[acyl-carrier protein] => Acetoacetyl-[acp]. Acetyl-[acyl-carrier protein] + Malonyl-[acyl-carrier protein] <=> Acetoacetyl-[acp] + CO2 + Acyl-carrier protein (R04355, EC 2.3.1.179). Catalysed by 3-oxoacyl-[acyl-carrier-protein] synthase II: SCATT_14950, SCATT_57600, SCATT_p04220.
- Alternative to steps 3-4: Acetyl-CoA + Malonyl-[acyl-carrier protein] => Acetoacetyl-[acp]. Acetyl-CoA + Malonyl-[acyl-carrier protein] <=> Acetoacetyl-[acp] + CoA + CO2 (R10707, EC 2.3.1.180). Catalysed by 3-oxoacyl-[acyl-carrier-protein] synthase III: SCATT_02020, SCATT_14930, SCATT_14960, SCATT_42630, SCATT_p02510, SCATT_p08700, SCATT_p11390.

Further reactions
- Acetoacetyl-[acp] => (3R)-3-Hydroxybutanoyl-[acyl-carrier protein]. (3R)-3-Hydroxybutanoyl-[acyl-carrier protein] + NADP+ <=> Acetoacetyl-[acp] + NADPH + H+ (R04533, EC 1.1.1.100). Catalysed by 3-oxoacyl-[acyl-carrier protein] reductase: SCATT_01630, SCATT_06900, SCATT_10240, SCATT_34520, SCATT_56190, SCATT_p04180, SCATT_p06490, SCATT_p11400.
- Butyryl-[acp] + Malonyl-[acyl-carrier protein] => 3-Oxohexanoyl-[acp]. Butyryl-[acp] + Malonyl-[acyl-carrier protein] <=> 3-Oxohexanoyl-[acp] + CO2 + Acyl-carrier protein (R04952, EC 2.3.1.179). Catalysed by 3-oxoacyl-[acyl-carrier-protein] synthase II: SCATT_14950, SCATT_57600, SCATT_p04220.
- 3-Oxohexanoyl-[acp] => (3R)-3-Hydroxyhexanoyl-[acyl-carrier protein]. (3R)-3-Hydroxyhexanoyl-[acyl-carrier protein] + NADP+ <=> 3-Oxohexanoyl-[acp] + NADPH + H+ (R04953, EC 1.1.1.100). Catalysed by 3-oxoacyl-[acyl-carrier protein] reductase: SCATT_01630, SCATT_06900, SCATT_10240, SCATT_34520, SCATT_56190, SCATT_p04180, SCATT_p06490, SCATT_p11400.
- Hexanoyl-[acp] + Malonyl-[acyl-carrier protein] => 3-Oxooctanoyl-[acp]. Hexanoyl-[acp] + Malonyl-[acyl-carrier protein] <=> 3-Oxooctanoyl-[acp] + CO2 + Acyl-carrier protein (R04957, EC 2.3.1.179). Catalysed by 3-oxoacyl-[acyl-carrier-protein] synthase II: SCATT_14950, SCATT_57600, SCATT_p04220.
- 3-Oxooctanoyl-[acp] => (3R)-3-Hydroxyoctanoyl-[acyl-carrier protein]. (3R)-3-Hydroxyoctanoyl-[acyl-carrier protein] + NADP+ <=> 3-Oxooctanoyl-[acp] + NADPH + H+ (R04536, EC 1.1.1.100). Catalysed by 3-oxoacyl-[acyl-carrier protein] reductase: SCATT_01630, SCATT_06900, SCATT_10240, SCATT_34520, SCATT_56190, SCATT_p04180, SCATT_p06490, SCATT_p11400.
- Octanoyl-[acp] + Malonyl-[acyl-carrier protein] => 3-Oxodecanoyl-[acp]. Octanoyl-[acp] + Malonyl-[acyl-carrier protein] <=> 3-Oxodecanoyl-[acp] + CO2 + Acyl-carrier protein (R04960, EC 2.3.1.179). Catalysed by 3-oxoacyl-[acyl-carrier-protein] synthase II: SCATT_14950, SCATT_57600, SCATT_p04220.
- 3-Oxodecanoyl-[acp] => (3R)-3-Hydroxydecanoyl-[acyl-carrier protein]. (3R)-3-Hydroxydecanoyl-[acyl-carrier protein] + NADP+ <=> 3-Oxodecanoyl-[acp] + NADPH (R04534, EC 1.1.1.100). Catalysed by 3-oxoacyl-[acyl-carrier protein] reductase: SCATT_01630, SCATT_06900, SCATT_10240, SCATT_34520, SCATT_56190, SCATT_p04180, SCATT_p06490, SCATT_p11400.
- Decanoyl-[acp] + Malonyl-[acyl-carrier protein] => 3-Oxododecanoyl-[acp]. Decanoyl-[acp] + Malonyl-[acyl-carrier protein] <=> 3-Oxododecanoyl-[acp] + CO2 + Acyl-carrier protein (R04963, EC 2.3.1.179). Catalysed by 3-oxoacyl-[acyl-carrier-protein] synthase II: SCATT_14950, SCATT_57600, SCATT_p04220.
- 3-Oxododecanoyl-[acp] => (3R)-3-Hydroxydodecanoyl-[acyl-carrier protein]. (3R)-3-Hydroxydodecanoyl-[acyl-carrier protein] + NADP+ <=> 3-Oxododecanoyl-[acp] + NADPH + H+ (R04964, EC 1.1.1.100). Catalysed by 3-oxoacyl-[acyl-carrier protein] reductase: SCATT_01630, SCATT_06900, SCATT_10240, SCATT_34520, SCATT_56190, SCATT_p04180, SCATT_p06490, SCATT_p11400.
- Dodecanoyl-[acyl-carrier protein] + Malonyl-[acyl-carrier protein] => 3-Oxotetradecanoyl-[acp]. Dodecanoyl-[acyl-carrier protein] + Malonyl-[acyl-carrier protein] <=> 3-Oxotetradecanoyl-[acp] + CO2 + Acyl-carrier protein (R04726, EC 2.3.1.179). Catalysed by 3-oxoacyl-[acyl-carrier-protein] synthase II: SCATT_14950, SCATT_57600, SCATT_p04220.
- 3-Oxotetradecanoyl-[acp] => (3R)-3-Hydroxytetradecanoyl-[acyl-carrier protein]. (3R)-3-Hydroxytetradecanoyl-[acyl-carrier protein] + NADP+ <=> 3-Oxotetradecanoyl-[acp] + NADPH + H+ (R04566, EC 1.1.1.100). Catalysed by 3-oxoacyl-[acyl-carrier protein] reductase: SCATT_01630, SCATT_06900, SCATT_10240, SCATT_34520, SCATT_56190, SCATT_p04180, SCATT_p06490, SCATT_p11400.
- Tetradecanoyl-[acp] + Malonyl-[acyl-carrier protein] => 3-Oxohexadecanoyl-[acp]. Tetradecanoyl-[acp] + Malonyl-[acyl-carrier protein] <=> 3-Oxohexadecanoyl-[acp] + CO2 + Acyl-carrier protein (R04968, EC 2.3.1.179). Catalysed by 3-oxoacyl-[acyl-carrier-protein] synthase II: SCATT_14950, SCATT_57600, SCATT_p04220.
- 3-Oxohexadecanoyl-[acp] => (3R)-3-Hydroxypalmitoyl-[acyl-carrier protein]. (3R)-3-Hydroxypalmitoyl-[acyl-carrier protein] + NADP+ <=> 3-Oxohexadecanoyl-[acp] + NADPH + H+ (R04543, EC 1.1.1.100). Catalysed by 3-oxoacyl-[acyl-carrier protein] reductase: SCATT_01630, SCATT_06900, SCATT_10240, SCATT_34520, SCATT_56190, SCATT_p04180, SCATT_p06490, SCATT_p11400.
- (6Z,9Z,12Z,15Z,18Z,21Z)-Tetracosahexaenoyl-CoA => (2E,6Z,9Z,12Z,15Z,18Z,21Z)-Tetracosaheptaenoyl-CoA. (6Z,9Z,12Z,15Z,18Z,21Z)-Tetracosahexaenoyl-CoA + Oxygen <=> (2E,6Z,9Z,12Z,15Z,18Z,21Z)-Tetracosaheptaenoyl-CoA + Hydrogen peroxide (R07934, EC 1.3.3.6). Catalysed by acyl-CoA oxidase: SCATT_p05130.
- (6Z,9Z,12Z,15Z,18Z)-Tetracosapentaenoyl-CoA => (2E,6Z,9Z,12Z,15Z,18Z)-Tetracosahexaenoyl-CoA. (6Z,9Z,12Z,15Z,18Z)-Tetracosapentaenoyl-CoA + Oxygen <=> (2E,6Z,9Z,12Z,15Z,18Z)-Tetracosahexaenoyl-CoA + Hydrogen peroxide (R07950, EC 1.3.3.6). Catalysed by acyl-CoA oxidase: SCATT_p05130.
- Hexadecanoic acid => Palmitoyl-CoA. ATP + Hexadecanoic acid + CoA <=> AMP + Palmitoyl-CoA + Diphosphate (R01280, EC 6.2.1.3). Catalysed by long-chain-fatty-acid---CoA ligase: SCATT_07590, SCATT_08990, SCATT_12590, SCATT_16050, SCATT_34540, SCATT_49050.
- Hexadecanoyl-[acp] => 3-Oxostearoyl-[acp]. Hexadecanoyl-[acp] + Malonyl-[acyl-carrier protein] <=> 3-Oxostearoyl-[acp] + Acyl-carrier protein + CO2 (R07762, EC 2.3.1.179). Catalysed by 3-oxoacyl-[acyl-carrier-protein] synthase II: SCATT_14950, SCATT_57600, SCATT_p04220.
- 3-Oxostearoyl-[acp] => (3R)-3-Hydroxyoctadecanoyl-[acyl-carrier protein]. 3-Oxostearoyl-[acp] + NADPH + H+ <=> (3R)-3-Hydroxyoctadecanoyl-[acyl-carrier protein] + NADP+ (R07763, EC 1.1.1.100). Catalysed by 3-oxoacyl-[acyl-carrier protein] reductase: SCATT_01630, SCATT_06900, SCATT_10240, SCATT_34520, SCATT_56190, SCATT_p04180, SCATT_p06490, SCATT_p11400.
- Links Stearoyl-CoA and Oleoyl-CoA. Stearoyl-CoA + 2 Ferrocytochrome b5 + Oxygen + 2 H+ <=> Oleoyl-CoA + 2 Ferricytochrome b5 + 2 H2O (R02222, EC 1.14.19.1). Catalysed by stearoyl-CoA desaturase (Delta-9 desaturase): SCATT_21190.
- Links Stearoyl-CoA and Oleoyl-CoA. Stearoyl-CoA + NADPH + H+ + Oxygen <=> Oleoyl-CoA + NADP+ + 2 H2O (R12048, EC 1.14.19.-). Catalysed by NADPH-dependent stearoyl-CoA 9-desaturase: SCATT_48170; stearoyl-CoA 9-desaturase NADPH oxidoreductase: SCATT_48180.

Modules complete in this genome
- beta-Oxidation, acyl-CoA synthesis (M00086)
- Fatty acid biosynthesis, initiation (M00082)
- beta-Oxidation (M00087)

Related pathways
- Citrate cycle (TCA cycle)
